One subsystem of AGORA2 Streptococcus oralis SK100, a genome-scale metabolic model of Streptococcus oralis SK100, version 2.01: 13 reactions.

- chorismate -> 4-hydroxybenzoate + Pyruvate in the cytosol. Chorismate pyruvate lyase (EC 4.1.3.40), no gene assigned.
- 4-hydroxybenzoate + all-trans-Octaprenyl diphosphate -> 3-Octaprenyl-4-hydroxybenzoate + Diphosphate in the cytosol. Hydroxybenzoate octaprenyltransferase (EC 2.5.1.39), no gene assigned.
- 3-Octaprenyl-4-hydroxybenzoate + proton -> 2-Octaprenylphenol + Carbon dioxide in the cytosol. Octaprenyl-hydroxybenzoate decarboxylase (EC 4.1.1.-), no gene assigned.
- 2-Octaprenylphenol + 2 ATP + 3 Water + Nicotinamide adenine dinucleotide -> 2-Octaprenyl-6-hydroxyphenol + 2 ADP + 3 proton + Nicotinamide adenine dinucleotide - reduced + 2 hydrogenphosphate in the cytosol. 2-Octaprenylphenol hydroxylase (anaerobic), no gene assigned.
- 2-Octaprenyl-6-hydroxyphenol + S-Adenosyl-L-methionine -> 2-Octaprenyl-6-methoxyphenol + S-Adenosyl-L-homocysteine + proton in the cytosol. 2-octaprenyl-6-hydroxyphenol methylase (EC 2.1.1.222, 2.1.1.64), no gene assigned.
- 2-Octaprenyl-6-methoxyphenol + 2 ATP + 3 Water + Nicotinamide adenine dinucleotide -> 2-Octaprenyl-6-methoxy-1,4-benzoquinol + 2 ADP + 3 proton + Nicotinamide adenine dinucleotide - reduced + 2 hydrogenphosphate in the cytosol. 2-octaprenyl-6-methoxyphenol hydroxylase (anaerobic) (EC 1.14.13.-), no gene assigned.
- 2-Octaprenyl-6-methoxy-1,4-benzoquinol + S-Adenosyl-L-methionine -> 2-Octaprenyl-3-methyl-6-methoxy- 1,4-benzoquinol + S-Adenosyl-L-homocysteine + proton in the cytosol. 2-Octaprenyl-6-methoxy-benzoquinol methylase (EC 2.1.1.201), no gene assigned.
- 2-Octaprenyl-3-methyl-6-methoxy- 1,4-benzoquinol + 2 ATP + 3 Water + Nicotinamide adenine dinucleotide -> 2-Octaprenyl-3-methyl-5-hydroxy-6-methoxy-1,4-benzoquinol + 2 ADP + 3 proton + Nicotinamide adenine dinucleotide - reduced + 2 hydrogenphosphate in the cytosol. 2-Octaprenyl-3-methyl-6-methoxy-1,4-benzoquinol hydroxylase (anaerobic) (EC 1.14.13.-), no gene assigned.
- 2-Octaprenyl-3-methyl-5-hydroxy-6-methoxy-1,4-benzoquinol + S-Adenosyl-L-methionine -> S-Adenosyl-L-homocysteine + proton + Ubiquinol-8 in the cytosol. 3-Dimethylubiquinonol 3-methyltransferase (EC 2.1.1.64), no gene assigned.
- S-Adenosyl-L-homocysteine + proton + Menaquinone 7 -> 2-Demethylmenaquinone 7 + S-Adenosyl-L-methionine in the cytosol. S-adenosylmethione:2-demthylmenaquinone methyltransferase (menaquinone 7), reversed (EC 2.1.1.163), no gene assigned.
- 2-Demethylmenaquinone 7 + Carbon dioxide + Nicotinamide adenine dinucleotide - reduced + Diphosphate -> 1,4-Dihydroxy-2-naphthoate + all-trans-Heptaprenyl diphosphate + Nicotinamide adenine dinucleotide in the cytosol. 1,4-dihydroxy-2-naphthoate polyprenyltransferase (EC 2.5.1.74), no gene assigned.
- 1,4-Dihydroxy-2-naphthoate + proton + all-trans-Octaprenyl diphosphate -> 2-Demethylmenaquinol 8 + Carbon dioxide + Diphosphate in the cytosol. 1,4-dihydroxy-2-naphthoate octaprenyltransferase (EC 2.5.1.74), no gene assigned.
- 2-Demethylmenaquinone 8 + S-Adenosyl-L-methionine -> S-Adenosyl-L-homocysteine + proton + Menaquinone 8 in the cytosol. S-adenosylmethione:2-demthylmenaquinone methyltransferase (menaquinone 8), no gene assigned.

Subsystem: Ubiquinone and other terpenoid-quinone biosynthesis